One subsystem of BOFsensitivity_Yl (jdtibochab/sensitivityAnalysis), a genome-scale metabolic model of Yarrowia lipolytica CLIB122: 9 reactions and 4 genes.

1. thiamin phosphatase
   H2O + Thiamin monophosphate -> Phosphate + Thiamin  (extracellular space)
   Genes: YALI0C06930g

2. hydroxyethylthiazole kinase
   ATP + 4-Methyl-5-(2-hydroxyethyl)-thiazole -> H+ + ADP + 4-Methyl-5-(2-phosphoethyl)-thiazole  (cytosol)
   Genes: YALI0C15554g

3. thiamine-phosphate diphosphorylase
   H+ + 4-Methyl-5-(2-phosphoethyl)-thiazole + 2-Methyl-4-amino-5-hydroxymethylpyrimidine diphosphate -> Diphosphate + Thiamin monophosphate  (cytosol)
   Genes: YALI0C15554g

4. thiamin phosphatase
   H2O + Thiamin monophosphate -> Phosphate + Thiamin  (cytosol)

5. thiamine diphosphokinase
   ATP + Thiamin -> H+ + AMP + Thiamine diphosphate  (cytosol)
   Genes: YALI0E21351g

6. thiamine-diphosphate kinase
   ATP + Thiamine diphosphate -> ADP + Thiamin triphosphate  (cytosol)
   Genes: YALI0E21351g

7. thiaminase
   H2O + Thiamin -> H+ + 4-Methyl-5-(2-hydroxyethyl)-thiazole + 4-Amino-5-hydroxymethyl-2-methylpyrimidine  (cytosol)

8. hydroxymethylpyrimidine kinase (ATP)
   ATP + 4-Amino-5-hydroxymethyl-2-methylpyrimidine -> H+ + ADP + 4-Amino-2-methyl-5-phosphomethylpyrimidine  (cytosol)
   Genes: YALI0E04224g

9. phosphomethylpyrimidine kinase
   ATP + 4-Amino-2-methyl-5-phosphomethylpyrimidine -> ADP + 2-Methyl-4-amino-5-hydroxymethylpyrimidine diphosphate  (cytosol)
   Genes: YALI0E04224g

Subsystem: Thiamine metabolism